Selenocompound metabolism in an organism or community that the file does not name
Subsystem of 1496.2549.PATRIC.KEGGprot.bhi (csbl/cdifficile_diet_interactions), a genome-scale metabolic model of an organism or community that the file does not name. It holds 8 reactions and 27 genes.
The model file names no subsystems; reactions are grouped by the subsystem or pathway that their identifiers have in BiGG, VMH, KEGG or MetaCyc, so a group may be only a fragment of its pathway.
Gene identifiers with a prefix, such as cace:CACET_c13400, appear to be sequence matches in KEGG and can belong to other species.

1. ATP:selenate adenylyltransferase (rxn23129_c), EC 2.7.7.4
   Selenate + ATP ⇌ PPi + Adenylylselenate  (cytosol)
   Genes: cace:CACET_c13400 or azz:DEW08_13305 or age:AA314_06455 or dvn:HQ394_03370 or siw:GH266_22410 or ebi:EbC_35320

2. Hydrogen selenide:NADP+ oxidoreductase (rxn32752_c), EC 1.8.1.-, 1.8.1.9
   Selenite + 3 NADPH + 4 H+ ⇌ Selenide + 3 H2O + 3 NADP  (cytosol)
   Genes: chy:CHY_0560 or cdf:CD630_23560 or cdf:CD630_21170 or mcht:MCHIJ_41150 or mkr:MKOR_10210 or pdc:CDIF630_01876

3. Selenide,Water Dikinase (rxn27531_c), EC 2.7.9.3
   H2O + ATP + Selenide ⇌ Phosphate + AMP + H+ + Selenophosphate  (cytosol)
   Genes: cdc:CD196_2341

4. Selenocysteine synthase (rxn35492_c), EC 2.9.1.1
   Selenophosphate + L-Seryl-tRNA(Sec) ⇌ L-Selenocysteinyl-tRNA(Sec) + Phosphate + 2 H+  (cytosol)
   Genes: cdc:CD196_3455 or cdc:CD196_2340

5. methaneselenol:NADP+ oxidoreductase (rxn16213_c), EC 1.8.1.9
   Methylselenic acid + 2 NADPH + 3 H+ ⇌ Methaneselenol + 2 H2O + 2 NADP  (cytosol)
   Genes: chy:CHY_0560 or cdf:CD630_23560 or cdf:CD630_21170 or mcht:MCHIJ_41150 or mkr:MKOR_10210 or pdc:CDIF630_01876

6. Selenomethionine methanethiol-lyase (deaminating) (rxn03263_c), EC 4.4.1.1, 4.4.1.11
   Selenomethionine + H2O ⇌ Methaneselenol + NH3 + 2-Oxobutyrate  (cytosol)
   Genes: cbi:CLJ_B0032 or cdf:CD630_35770 or cdc:CD196_3369

7. Selenocystathionine L-homocysteine-lyase (deaminating) (rxn03379_c), EC 4.4.1.8
   Selenocystathionine + H2O ⇌ NH3 + Pyruvate + Selenohomocysteine  (cytosol)
   Genes: cdc:CD196_2575 or cdc:CD196_2330 or cdc:CD196_1806 or fpe:Ferpe_0257 or cdc:CD196_3217 or cdc:CD196_2817 or cdc:CD196_2537

8. 5-methyltetrahydropteroyltri-L-glutamate:L-selenohomocysteine Se-methyltransferase (rxn16206_c), EC 2.1.1.13, 2.1.1.14
   5-Methyltetrahydropteroyltri-L-glutamate + Selenohomocysteine ⇌ Tetrahydropteroyltri-L-glutamate + Selenomethionine  (cytosol)
   Genes: cdc:CD196_3388 or eel:EUBELI_01383

Genes: cace:CACET_c13400, azz:DEW08_13305, age:AA314_06455, dvn:HQ394_03370, siw:GH266_22410, ebi:EbC_35320, chy:CHY_0560, cdf:CD630_23560, cdf:CD630_21170, mcht:MCHIJ_41150, mkr:MKOR_10210, pdc:CDIF630_01876, cdc:CD196_2575, cdc:CD196_2330, cdc:CD196_1806, fpe:Ferpe_0257, cdc:CD196_3217, cdc:CD196_2817, cdc:CD196_2537, cdc:CD196_3455, cdc:CD196_2340, cdc:CD196_3388, eel:EUBELI_01383, cdc:CD196_2341, cbi:CLJ_B0032, cdf:CD630_35770, cdc:CD196_3369